MegaModel for ASV00899;seqs=17749;samples=236 from 1 members (ModelSEED/MicrobiomeNotebooks): Tyrosine, Tryptophan, and Phenylalanine Metabolism
Organism: an organism or community that the file does not name
8 reactions and 9 genes.
The model file names no subsystems; reactions are grouped by the subsystem or pathway that their identifiers have in BiGG, VMH, KEGG or MetaCyc, so a group may be only a fragment of its pathway.

1. 3-deoxy-D-arabino-heptulosonate 7-phosphate synthetase (DDPA), EC 4.1.2.15
   D-Erythrose 4-phosphate + Phosphoenolpyruvate + H2O -> 2-Dehydro-3-deoxy-D-arabino-heptonate 7-phosphate + phosphate  (cytosol)
   Genes: unknown gene and g.209880.CDS.57 and unknown gene

2. 3-dehydroquinate synthase (DHQS), EC 4.2.3.4
   2-Dehydro-3-deoxy-D-arabino-heptonate 7-phosphate -> 3-Dehydroquinate + phosphate  (cytosol)
   Genes: g.209880.CDS.773

3. 3-dehydroquinate dehydratase, irreversible (DHQTi), EC 4.2.1.10
   3-Dehydroquinate -> 3-Dehydroshikimate + H2O  (cytosol)
   Genes: g.209880.CDS.149

4. Phenylalanine Transaminase (PHETA1), EC 2.6.1.1, 2.6.1.42, 2.6.1.5, 2.6.1.57, 2.6.1.58, 2.6.1.9
   2-Oxoglutarate + L-phenylalanine <-> keto-phenylpyruvate + L-glutamate  (cytosol)
   Genes: g.209880.CDS.43 or g.209880.CDS.215

5. Tyrosine Transaminase (TYRTA), EC 2.6.1.1, 2.6.1.5, 2.6.1.57, 2.6.1.9
   2-Oxoglutarate + L-tyrosine <-> 3-(4-hydroxyphenyl)pyruvate + L-glutamate  (cytosol)
   Genes: g.209880.CDS.857 or g.209880.CDS.43 or g.209880.CDS.215 or g.209880.CDS.43 or g.209880.CDS.215

6. shikimate kinase (SHKK), EC 2.7.1.71
   Shikimate + ATP -> ADP + H+ + Shikimate 5-phosphate  (cytosol)
   Genes: g.209880.CDS.233

7. 3-phosphoshikimate 1-carboxyvinyltransferase (PSCVT), EC 2.5.1.19
   Shikimate 5-phosphate + Phosphoenolpyruvate <-> 5-O-(1-Carboxyvinyl)-3-phosphoshikimate + phosphate  (cytosol)
   Genes: g.209880.CDS.481

8. chorismate synthase (CHORS), EC 4.2.3.5
   5-O-(1-Carboxyvinyl)-3-phosphoshikimate -> chorismate + phosphate  (cytosol)
   Genes: g.209880.CDS.673

Genes: g.209880.CDS.673, g.209880.CDS.57, g.209880.CDS.773, g.209880.CDS.149, g.209880.CDS.43, g.209880.CDS.215, g.209880.CDS.481, g.209880.CDS.233, g.209880.CDS.857